SRR9219915.asm1 (Gibbons-Lab/2021_microbiome_course_data): Murein Biosynthesis
Organism: an organism or community that the file does not name
6 reactions and 4 genes.
The model file names no subsystems; reactions are grouped by the subsystem or pathway that their identifiers have in BiGG, VMH, KEGG or MetaCyc, so a group may be only a fragment of its pathway.

reaction | equation | compartment | EC | gene rule | PMID
N-Acetylneuraminate pyruvate-lyase | N-Acetyl-D-mannosamine + H2O + Phosphoenolpyruvate <=> N-Acetylneuraminate + Phosphate | cytosol | 2.5.1.56 | - | -
Murein D,D-carboxypeptidase (murein5p3p) (periplasm) | H2O + Two linked disacharide pentapeptide and tripeptide murein units (uncrosslinked, middle of chain) => D-Alanine + Two linked disacharide tetrapeptide and tripeptide murein units (uncrosslinked, middle of chain) | periplasm | 3.4.16.4 | - | -
Murein polymerizing transglycosylase | 2 Undecaprenyl-diphospho-N-acetylmuramoyl-(N-acetylglucosamine)-L-ala-D-glu-meso-2,6-diaminopimeloyl-D-ala-D-ala [cytosol] => 2 H+ [cytosol] + Two linked disacharide pentapeptide murein units (uncrosslinked, middle of chain) [periplasm] + 2 Undecaprenyl diphosphate [cytosol] | several | - | k141_17_172 or k141_17_39 or k141_28_15 or k141_9_129 or (k141_17_172 and k141_9_129) or (k141_28_15 and k141_9_129) | -
Murein crosslinking transpeptidase 1A:(A2pm->D-ala) (periplasm) | Two linked disacharide pentapeptide murein units (uncrosslinked, middle of chain) => D-Alanine + Two disacharide linked murein units, pentapeptide crosslinked tetrapeptide (A2pm->D-ala) (middle of chain) | periplasm | - | k141_17_172 or k141_17_39 or k141_28_15 | -
Murein L,D-carboxypeptidase (murein5px4p) (periplasm) | H2O + Two disacharide linked murein units, pentapeptide crosslinked tetrapeptide (A2pm->D-ala) (middle of chain) => D-Alanyl-D-alanine + Two disacharide linked murein units, tripeptide crosslinked tetrapeptide (A2pm->D-ala) (middle of chain) | periplasm | 3.4.17.13 | - | -
Murein crosslinking transpeptidase 1B:(A2pm->A2pm) (periplasm) | Two linked disacharide pentapeptide murein units (uncrosslinked, middle of chain) => D-Alanyl-D-alanine + Two disacharide linked murein units, pentapeptide corsslinked tripeptide (A2pm->A2pm) (middle of chain) | periplasm | - | k141_17_172 or k141_17_39 or k141_28_15 | -

Genes: k141_17_172, k141_17_39, k141_28_15, k141_9_129